AAA044N04Balanced (celawson87/reverseEcology): ABC transporter branched-chain amino acid (TC 3.A.1.4.1)
Organism: an organism or community that the file does not name
3 reactions and 8 genes.

1. L-Valine-ABC transport (rxn05168), EC 3.6.3.22
   ATP [cytoplasm] + H2O [cytoplasm] + L-Valine [extracellular] -> ADP [cytoplasm] + H+ [cytoplasm] + Phosphate [cytoplasm] + L-Valine [cytoplasm]
   Genes: kb|g.236173.CDS.1196 or kb|g.236173.CDS.1198 or (kb|g.236173.CDS.25 or kb|g.236173.CDS.1200) or (kb|g.236173.CDS.1197 or kb|g.236173.CDS.26) or (kb|g.236173.CDS.1199 or kb|g.236173.CDS.24)

2. L-Isoleucine-ABC transport (rxn05179), EC 3.6.3.22
   ATP [cytoplasm] + H2O [cytoplasm] + L-Isoleucine [extracellular] -> ADP [cytoplasm] + H+ [cytoplasm] + Phosphate [cytoplasm] + L-Isoleucine [cytoplasm]
   Genes: kb|g.236173.CDS.1196 or kb|g.236173.CDS.1198 or (kb|g.236173.CDS.25 or kb|g.236173.CDS.1200) or (kb|g.236173.CDS.1199 or kb|g.236173.CDS.24) or (kb|g.236173.CDS.1197 or kb|g.236173.CDS.26)

3. L-Leucine-ABC transport (rxn05161), EC 3.6.3.22
   ATP [cytoplasm] + H2O [cytoplasm] + L-Leucine [extracellular] -> ADP [cytoplasm] + H+ [cytoplasm] + Phosphate [cytoplasm] + L-Leucine [cytoplasm]
   Genes: kb|g.236173.CDS.1196 or kb|g.236173.CDS.1198 or (kb|g.236173.CDS.25 or kb|g.236173.CDS.1200) or (kb|g.236173.CDS.1199 or kb|g.236173.CDS.24) or (kb|g.236173.CDS.1197 or kb|g.236173.CDS.26)

Genes: kb|g.236173.CDS.1196, kb|g.236173.CDS.1198, kb|g.236173.CDS.25, kb|g.236173.CDS.1200, kb|g.236173.CDS.1197, kb|g.236173.CDS.26, kb|g.236173.CDS.1199, kb|g.236173.CDS.24